One subsystem of HalomonasModelFBC (EnuhBlaise/Halomonas-elongata-Genome-Scale-Model), a genome-scale metabolic model of Halomonas: 11 reactions and 9 genes.
The model file names no subsystems; reactions are grouped by the subsystem or pathway that their identifiers have in BiGG, VMH, KEGG or MetaCyc, so a group may be only a fragment of its pathway.

- H2O + Two linked disacharide pentapeptide and tripeptide murein units (uncrosslinked, middle of chain) => D-Alanine + Two linked disacharide tetrapeptide and tripeptide murein units (uncrosslinked, middle of chain) in the periplasm. Murein D,D-carboxypeptidase (murein5p3p) (periplasm) (EC 3.4.16.4), encoded by fig_2745_489_peg_1097 or fig_2745_489_peg_1957 or fig_2745_489_peg_3901 or fig_2745_489_peg_3941.
- 2 Undecaprenyl-diphospho-N-acetylmuramoyl-(N-acetylglucosamine)-L-ala-D-glu-meso-2,6-diaminopimeloyl-D-ala-D-ala [cytosol] => 2 H+ [cytosol] + 2 Undecaprenyl diphosphate [cytosol] + Two linked disacharide pentapeptide murein units (uncrosslinked, middle of chain) [periplasm]. Murein polymerizing transglycosylase, encoded by fig_2745_489_peg_2340 or fig_2745_489_peg_3596 or (fig_2745_489_peg_2340 and fig_2745_489_peg_3596).
- Two linked disacharide pentapeptide murein units (uncrosslinked, middle of chain) => D-Alanine + Two disacharide linked murein units, pentapeptide crosslinked tetrapeptide (A2pm->D-ala) (middle of chain) in the periplasm. Murein crosslinking transpeptidase 1A:(A2pm->D-ala) (periplasm), encoded by fig_2745_489_peg_1411 or fig_2745_489_peg_1961 or fig_2745_489_peg_3596.
- H2O + Two disacharide linked murein units, pentapeptide crosslinked tetrapeptide (A2pm->D-ala) (middle of chain) => D-Alanine + Two disacharide linked murein units, tetrapeptide corsslinked tetrapeptide (A2pm->D-ala) (middle of chain) in the periplasm. Murein D,D-carboxypeptidase (murein5px4p) (periplasm) (EC 3.4.16.4), encoded by fig_2745_489_peg_1097 or fig_2745_489_peg_1957 or fig_2745_489_peg_3901 or fig_2745_489_peg_3941.
- Two linked disacharide pentapeptide murein units (uncrosslinked, middle of chain) => D-Alanyl-D-alanine + Two disacharide linked murein units, pentapeptide corsslinked tripeptide (A2pm->A2pm) (middle of chain) in the periplasm. Murein crosslinking transpeptidase 1B:(A2pm->A2pm) (periplasm), encoded by fig_2745_489_peg_3596.
- H2O + Two disacharide linked murein units, pentapeptide corsslinked tripeptide (A2pm->A2pm) (middle of chain) => D-Alanyl-D-alanine + Two disacharide linked murein units, tripeptide crosslinked tripeptide (A2pm->A2pm) (middle of chain) in the periplasm. Murein L,D-carboxypeptidase (murein5px3p) (periplasm) (EC 3.4.17.13), no gene assigned.
- H2O + Two linked disacharide pentapeptide murein units (uncrosslinked, middle of chain) => D-Alanine + Two linked disacharide pentapeptide and tetrapeptide murein units (uncrosslinked, middle of chain) in the periplasm. Murein D,D-carboxypeptidase (murein5p5p) (periplasm) (EC 3.4.16.4), encoded by fig_2745_489_peg_1097 or fig_2745_489_peg_1957 or fig_2745_489_peg_3901 or fig_2745_489_peg_3941.
- H2O + Two linked disacharide pentapeptide and tetrapeptide murein units (uncrosslinked, middle of chain) => D-Alanine + Two linked disacharide tetrapeptide murein units (uncrosslinked, middle of chain) in the periplasm. Murein D,D-carboxypeptidase (murein5p4p) (periplasm) (EC 3.4.16.4), encoded by fig_2745_489_peg_1097 or fig_2745_489_peg_1957 or fig_2745_489_peg_3901 or fig_2745_489_peg_3941.
- Undecaprenyl-diphospho-N-acetylmuramoyl-(N-acetylglucosamine)-L-ala-D-glu-meso-2,6-diaminopimeloyl-D-ala-D-ala [cytosol] + Two linked disacharide pentapeptide murein units (uncrosslinked, middle of chain) [periplasm] => H+ [cytosol] + Undecaprenyl diphosphate [cytosol] + Three linked disacharide pentapeptide murein units (uncrosslinked, middle of chain) [periplasm]. Murein polymerizing transglycosylase 2 (three linked units), encoded by fig_2745_489_peg_2230 or fig_2745_489_peg_2340 or fig_2745_489_peg_3596 or (fig_2745_489_peg_2340 and fig_2745_489_peg_3596).
- Three linked disacharide pentapeptide murein units (uncrosslinked, middle of chain) => 2 D-Alanine + Three disacharide linked murein units (pentapeptide crosslinked tetrapeptide (A2pm->D-ala) tetrapeptide corsslinked tetrapeptide (A2pm->D-ala)) (middle of chain) in the periplasm. Murein crosslinking transpeptidase 1A:(A2pm->D-ala) (periplasm), encoded by fig_2745_489_peg_1411 or fig_2745_489_peg_1961 or fig_2745_489_peg_3596.
- H2O + Three disacharide linked murein units (pentapeptide crosslinked tetrapeptide (A2pm->D-ala) tetrapeptide corsslinked tetrapeptide (A2pm->D-ala)) (middle of chain) => D-Alanine + Three disacharide linked murein units (tetrapeptide crosslinked tetrapeptide (A2pm->D-ala) & tetrapeptide corsslinked tetrapeptide (A2pm->D-ala)) (middle of chain) in the periplasm. Murein D,D-carboxypeptidase (murein5px4px4p) (periplasm) (EC 3.4.16.4), encoded by fig_2745_489_peg_1097 or fig_2745_489_peg_1957 or fig_2745_489_peg_3901 or fig_2745_489_peg_3941.

Subsystem: Murein Biosynthesis